Lreu_final_refined (Lactobacillus_reuteri_MM41A_GEM): Valine, leucine, and isoleucine metabolism
Organism: Limosilactobacillus reuteri
4 reactions and 9 genes.
The model file names no subsystems; reactions are grouped by the subsystem or pathway that their identifiers have in BiGG, VMH, KEGG or MetaCyc, so a group may be only a fragment of its pathway.

reaction | equation | compartment | EC | gene rule | PMID
2-aceto-2-hydroxybutanoate synthase | 2-Oxobutanoate + H+ + Pyruvate -> (S)-2-Aceto-2-hydroxybutanoate + CO2 | cytosol | 2.2.1.6 | (b3670_missing and MBLCLPDI_00138) or (b0077_missing and b0078_missing) | -
Ketol-acid reductoisomerase (2-Acetolactate) | (S)-2-Aceto-2-hydroxybutanoate + H+ + NADPH <-> (R)-2,3-Dihydroxy-3-methylpentanoate + NADP+ | cytosol | 1.1.1.86 | LLMG_RS06475_missing | -
Dihydroxy-acid dehydratase (2,3-dihydroxy-3-methylpentanoate) | (R)-2,3-Dihydroxy-3-methylpentanoate -> (S)-3-Methyl-2-oxopentanoate + H2O | cytosol | 4.2.1.9 | LLMG_RS06490_missing | -
Acetolactate synthase | H+ + 2 Pyruvate -> (S)-2-Acetolactate + CO2 | cytosol | 2.2.1.6 | (LLMG_RS06470_missing or LLMG_RS06480_missing or LLMG_RS06485_missing or MBLCLPDI_00138) or ((b0077_missing and b0078_missing) or (b3670_missing and MBLCLPDI_00138)) | -

Genes: b3670_missing, MBLCLPDI_00138, b0077_missing, b0078_missing, LLMG_RS06470_missing, LLMG_RS06480_missing, LLMG_RS06485_missing, LLMG_RS06490_missing, LLMG_RS06475_missing